A KEGG organism pathway
Organism: Helicobacter pylori SNT49 (Prokaryotes > Bacteria > Campylobacterota > Helicobacter)
Genes are placed on KEGG's reference pathway by orthology. The organism may not use every step.

Reaction sequence 1:
Step 1: UDP-N-acetyl-alpha-D-glucosamine => UDP-2-acetamido-2,6-dideoxy-beta-L-arabino-hexos-4-ulose. UDP-N-acetyl-alpha-D-glucosamine <=> UDP-2-acetamido-2,6-dideoxy-beta-L-arabino-hexos-4-ulose + H2O (R09697, EC 4.2.1.115). Catalysed by UDP-N-acetylglucosamine 4,6-dehydratase: HPSNT_04355.
Step 2: UDP-2-acetamido-2,6-dideoxy-beta-L-arabino-hexos-4-ulose => UDP-4-amino-4,6-dideoxy-N-acetyl-beta-L-altrosamine. UDP-4-amino-4,6-dideoxy-N-acetyl-beta-L-altrosamine + 2-Oxoglutarate <=> UDP-2-acetamido-2,6-dideoxy-beta-L-arabino-hexos-4-ulose + L-Glutamate (R09825, EC 2.6.1.92). Catalysed by UDP-4-amino-4,6-dideoxy-L-N-acetyl-beta-L-altrosamine transaminase: HPSNT_05400.
Step 3: UDP-4-amino-4,6-dideoxy-N-acetyl-beta-L-altrosamine => UDP-2,4-bis(acetamido)-2,4,6-trideoxy-beta-L-altropyranose. UDP-4-amino-4,6-dideoxy-N-acetyl-beta-L-altrosamine + Acetyl-CoA <=> UDP-2,4-bis(acetamido)-2,4,6-trideoxy-beta-L-altropyranose + CoA (R09842, EC 2.3.1.202). Catalysed by UDP-4-amino-4,6-dideoxy-N-acetyl-beta-L-altrosamine N-acetyltransferase: HPSNT_01815.
Step 4: UDP-2,4-bis(acetamido)-2,4,6-trideoxy-beta-L-altropyranose => 2,4-Bis(acetamido)-2,4,6-trideoxy-beta-L-altropyranose. UDP-2,4-bis(acetamido)-2,4,6-trideoxy-beta-L-altropyranose + H2O <=> 2,4-Bis(acetamido)-2,4,6-trideoxy-beta-L-altropyranose + UDP (R09834, EC 3.6.1.57). Catalysed by UDP-2,4-diacetamido-2,4,6-trideoxy-beta-L-altropyranose hydrolase: HPSNT_01810.
Step 5: 2,4-Bis(acetamido)-2,4,6-trideoxy-beta-L-altropyranose => Pseudaminic acid. 2,4-Bis(acetamido)-2,4,6-trideoxy-beta-L-altropyranose + Phosphoenolpyruvate + H2O <=> Pseudaminic acid + Orthophosphate (R09841, EC 2.5.1.97). Catalysed by pseudaminic acid synthase: HPSNT_01075.
Step 6: Pseudaminic acid => CMP-pseudaminic acid. Pseudaminic acid + CTP <=> CMP-pseudaminic acid + Diphosphate (R09843, EC 2.7.7.81). Catalysed by pseudaminic acid cytidylyltransferase: HPSNT_01805.

Reaction sequence 2:
Step 1: GDP-mannose => GDP-4-dehydro-6-deoxy-D-mannose. GDP-mannose <=> GDP-4-dehydro-6-deoxy-D-mannose + H2O (R00888, EC 4.2.1.47). Catalysed by GDPmannose 4,6-dehydratase: HPSNT_00205.
Step 2: GDP-4-dehydro-6-deoxy-D-mannose => GDP-L-fucose. GDP-L-fucose + NADP+ <=> GDP-4-dehydro-6-deoxy-D-mannose + NADPH + H+ (R05692, EC 1.1.1.271). Catalysed by GDP-L-fucose synthase: HPSNT_00210.

Further reactions:
UDP-N-acetyl-2-amino-2-deoxy-D-glucuronate => UDP-2-acetamido-2-deoxy-alpha-D-ribo-hex-3-uluronate. UDP-N-acetyl-2-amino-2-deoxy-D-glucuronate + NAD+ <=> UDP-2-acetamido-2-deoxy-alpha-D-ribo-hex-3-uluronate + NADH + H+ (R10140, EC 1.1.1.335). Catalysed by UDP-N-acetyl-2-amino-2-deoxyglucuronate dehydrogenase: HPSNT_03505.
D-Mannose 1-phosphate <=> GDP-mannose. GTP + D-Mannose 1-phosphate <=> Diphosphate + GDP-mannose (R00885, EC 2.7.7.13). Catalysed by mannose-1-phosphate guanylyltransferase: HPSNT_00200.
D-Glucose 1-phosphate <=> UDP-glucose. UTP + D-Glucose 1-phosphate <=> Diphosphate + UDP-glucose (R00289, EC 2.7.7.9). Catalysed by UTP--glucose-1-phosphate uridylyltransferase: HPSNT_03330.
N-Acetyl-alpha-D-glucosamine 1-phosphate => UDP-N-acetyl-alpha-D-glucosamine. UTP + N-Acetyl-alpha-D-glucosamine 1-phosphate <=> Diphosphate + UDP-N-acetyl-alpha-D-glucosamine (R00416, EC 2.7.7.23). Catalysed by bifunctional UDP-N-acetylglucosamine pyrophosphorylase / glucosamine-1-phosphate N-acetyltransferase: glmU (HPSNT_03525).

Other genes on the map:
HPSNT_05425: UDP-glucose 4-epimerase [K01784; EC 5.1.3.2]

Name of this pathway: O-Antigen nucleotide sugar biosynthesis - Helicobacter pylori SNT49
KEGG pathway hen00541
Class: Metabolism > Glycan biosynthesis and metabolism

Modules complete in this genome:
CMP-KDO biosynthesis, ribulose-5P => CMP-KDO (M00063)
ADP-LDmanHep biosynthesis, sedoheptulose-7P => ADP-LDmanHep (M00064)
GDP-L-Fuc biosynthesis, GDP-Man => GDP-L-Fuc (M01016)
CMP-Pse5Ac7Ac biosynthesis, UDP-GlcNAc => CMP-Pse5Ac7Ac (M01007)
